AGORA2 Escherichia coli 3006: Nucleotide salvage pathway
Organism: Escherichia coli 3006
4 reactions and 6 genes.

1. Adenine Phosphoribosyltransferase, EC 2.4.2.7, 2.4.2.8
   Adenine + 5-Phospho-alpha-D-ribose 1-diphosphate → AMP + Diphosphate  (cytosol)
   Genes: WP_000127356.1 or EC3006_RS20565

2. Guanine Phosphoribosyltransferase, EC 2.4.2.22, 2.4.2.7, 2.4.2.8
   Guanine + 5-Phospho-alpha-D-ribose 1-diphosphate → GMP + Diphosphate  (cytosol)
   Genes: EC3006_RS22255 or EC3006_RS21390

3. Hypoxanthine Phosphoribosyltransferase (Hypoxanthine), EC 2.4.2.8
   Hypoxanthine + 5-Phospho-alpha-D-ribose 1-diphosphate → IMP + Diphosphate  (cytosol)
   Genes: EC3006_RS22255

4. uracil phosphoribosyltransferase, EC 2.4.2.9
   5-Phospho-alpha-D-ribose 1-diphosphate + uracil → Diphosphate + UMP  (cytosol)
   Genes: (WP_001295473.1 or EC3006_RS09555) and unknown gene

Genes: WP_000127356.1, EC3006_RS20565, EC3006_RS22255, EC3006_RS21390, WP_001295473.1, EC3006_RS09555